One subsystem of AGORA 1.03 Porphyromonas somerae DSM 23386, a genome-scale metabolic model of Porphyromonas somerae DSM 23386: 12 reactions and 7 genes.

1. 1-deoxy-D-xylulose 5-phosphate synthase, EC 2.2.1.7
   Glyceraldehyde 3-phosphate + H+ + pyruvate → CO2 + 1-deoxy-D-xylulose 5-phosphate  (cytosol)
   Genes: 1122975.3.peg.773

2. 1-deoxy-D-xylulose reductoisomerase, reversible
   1-deoxy-D-xylulose 5-phosphate + H+ + NADPH ⇌ 2-C-methyl-D-erythritol 4-phosphate + NADP+  (cytosol)
   Genes: g.29662.CDS.817

3. 2-C-methyl-D-erythritol 4-phosphate cytidylyltransferase, EC 2.7.7.60
   2-C-methyl-D-erythritol 4-phosphate + CTP + H+ → 4-(cytidine 5-diphospho)-2-C-methyl-D-erythritol + Diphosphate  (cytosol)
   Genes: g.29662.CDS.623

4. 4-(cytidine 5-diphospho)-2-C-methyl-D-erythritol kinase, EC 2.7.1.148
   4-(cytidine 5-diphospho)-2-C-methyl-D-erythritol + ATP → 2-phospho-4-(cytidine 5-diphospho)-2-C-methyl-D-erythritol + ADP + H+  (cytosol)
   Genes: g.29662.CDS.1085

5. 2-C-methyl-D-erythritol 2,4-cyclodiphosphate synthase, EC 4.6.1.12
   2-phospho-4-(cytidine 5-diphospho)-2-C-methyl-D-erythritol → 2-C-methyl-D-erythritol 2,4-cyclodiphosphate + CMP  (cytosol)
   Genes: g.29662.CDS.384

6. 2C-methyl-D-erythritol 2,4 cyclodiphosphate dehydratase
   2-C-methyl-D-erythritol 2,4-cyclodiphosphate + NADH → 1-hydroxy-2-methyl-2-(E)-butenyl 4-diphosphate + H2O + NAD+  (cytosol)
   Genes: g.29662.CDS.1664

7. 1-hydroxy-2-methyl-2-(E)-butenyl 4-diphosphate reductase (dmpp), EC 1.17.1.2
   1-hydroxy-2-methyl-2-(E)-butenyl 4-diphosphate + H+ + NADH → Dimethylallyl diphosphate + H2O + NAD+  (cytosol)

8. 1-hydroxy-2-methyl-2-(E)-butenyl 4-diphosphate reductase (ipdp), EC 1.17.1.2
   1-hydroxy-2-methyl-2-(E)-butenyl 4-diphosphate + H+ + NADH → H2O + Isopentenyl diphosphate + NAD+  (cytosol)
   Genes: unknown gene

9. geranylgeranyltranstransferase, EC 2.5.1.81
   2-trans,6-trans,10-trans-geranylgeranyl diphosphate(3-) + Isopentenyl diphosphate → all-trans-Pentaprenyl diphosphate + Diphosphate  (cytosol)
   Genes: g.29662.CDS.1609

10. trans-pentaprenyltranstransferase, EC 2.5.1.-
   Isopentenyl diphosphate + all-trans-Pentaprenyl diphosphate → all-trans-Hexaprenyl diphosphate + Diphosphate  (cytosol)
   Genes: g.29662.CDS.1609

11. trans-hexaprenyltranstransferase, EC 2.5.1.-
   all-trans-Hexaprenyl diphosphate + Isopentenyl diphosphate → all-trans-Heptaprenyl diphosphate + Diphosphate  (cytosol)
   Genes: g.29662.CDS.1609

12. all-trans-Heptaprenyltransferase
   all-trans-Heptaprenyl diphosphate + Isopentenyl diphosphate → all-trans-Octaprenyl diphosphate + Diphosphate  (cytosol)
   Genes: g.29662.CDS.1609

Genes: g.29662.CDS.1085, g.29662.CDS.817, 1122975.3.peg.773, g.29662.CDS.1609, g.29662.CDS.1664, g.29662.CDS.384, g.29662.CDS.623

Subsystem: Terpenoid backbone biosynthesis